Sphingolipid metabolism in Bifidobacterium animalis subsp. lactis (strain DSM 10140 / JCM 10602 / LMG 18314)
Subsystem of Path2Models BMID000000141294, a genome-scale metabolic model of Bifidobacterium animalis subsp. lactis (strain DSM 10140 / JCM 10602 / LMG 18314). It holds 5 reactions and 6 genes.
The model assigns no subsystems; reactions are grouped by the KEGG pathway of their KEGG reaction, so a group may be only a fragment of its pathway. Arrows are two-way because the pipeline did not curate directions.

1. Digalactosylceramide galactohydrolase (MNXR54757_i), EC 3.2.1.22
   H2O + lactosyl-N-acylsphingosine <=> D-galactosyl-N-acylsphingosine + D-galactopyranose  (intracellular)
   Genes: BALAT_RS07580 [Balat_1537] or BALAT_RS07885 [Balat_1601]
   KEGG R04019, R06094

2. R06099 (MNXR59478_i), EC 3.2.1.23
   H2O + lactosyl-N-acylsphingosine <=> beta-D-glucosyl-(1<->1)-ceramide + D-galactopyranose  (intracellular)
   Genes: BALAT_RS01335 [Balat_0268] or BALAT_RS02375 [Balat_0476]
   KEGG R03355, R06099

3. D-Glucosyl-N-acylsphingosine glucohydrolase (MNXR14480_i), EC 3.2.1.45, 3.2.1.62
   H2O + beta-D-glucosyl-(1<->1)-ceramide <=> N-acylsphingosine + D-glucopyranose  (intracellular)
   Genes: BALAT_RS00255 [Balat_0052] or BALAT_RS07020 [Balat_1418]
   KEGG R01498

4. UDP-glucose:N-acylsphingosine D-glucosyltransferase (MNXR56950_i), EC 2.4.1.80
   H(+) + UDP + beta-D-glucosyl-(1<->1)-ceramide <=> N-acylsphingosine + UDP-D-glucose(2-)  (intracellular)
   Genes: BALAT_RS00255 [Balat_0052] or BALAT_RS07020 [Balat_1418]
   KEGG R01497, R06275

5. UDP-galactose:beta-D-glucosyl-(1<->1)-ceramide beta-1,4-galactosyltransferase (MNXR57570_i), EC 2.4.1.274, 2.4.1.275
   H(+) + UDP + lactosyl-N-acylsphingosine <=> beta-D-glucosyl-(1<->1)-ceramide + UDP-alpha-D-galactose  (intracellular)
   Genes: BALAT_RS01335 [Balat_0268] or BALAT_RS02375 [Balat_0476]
   KEGG R03354, R06276